One subsystem of AGORA2 Lactobacillus reuteri MM2 3, a genome-scale metabolic model of Lactobacillus reuteri MM2 3, version 2.01: 129 reactions and 62 genes.
Reactions are grouped by the subsystem they have in other AGORA2 strains.

1. S-Propane-1,2-diol facilitated transport
   (S)-propane-1,2-diol [extracellular] <=> (S)-propane-1,2-diol [cytoplasm]

2. 1,3-propanediol transporter via diffusion
   Propane-1,3-diol [extracellular] <=> Propane-1,3-diol [cytoplasm]

3. 4-aminobenzoic acid transport via proton symport
   4-Aminobenzoate [extracellular] + H+ [extracellular] => 4-Aminobenzoate [cytoplasm] + H+ [cytoplasm]

4. 5-Fluorouracil transport via Faciliated Diffusion
   5-Fluorouracil [extracellular] <=> 5-Fluorouracil [cytoplasm]

5. Acetaldehyde Reversible Transport
   Acetaldehyde [extracellular] <=> Acetaldehyde [cytoplasm]
   MetaNetX MNXR95212

6. acetate transporter
   Acetate [extracellular] <=> Acetate [cytoplasm]

7. adenine transport in via proton symport
   Adenine [extracellular] + H+ [extracellular] => Adenine [cytoplasm] + H+ [cytoplasm]

8. L-Alanine Reversible Transport via Proton Symport
   L-alanine [extracellular] + H+ [extracellular] <=> L-alanine [cytoplasm] + H+ [cytoplasm]
   MetaNetX MNXR95704

9. Allatoin transport in via proton symport
   Allantoin [extracellular] + H+ [extracellular] <=> Allantoin [cytoplasm] + H+ [cytoplasm]
   Genes: 585517.3.peg.1544
   MetaNetX MNXR81660

10. L-arabinose transport via ABC system, EC 3.6.3.17
   L-arabinose [extracellular] + ATP [cytoplasm] + H2O [cytoplasm] => ADP [cytoplasm] + L-arabinose [cytoplasm] + H+ [cytoplasm] + phosphate [cytoplasm]
   MetaNetX MNXR774

11. L-arabinose transport via proton symport
   L-arabinose [extracellular] + H+ [extracellular] <=> L-arabinose [cytoplasm] + H+ [cytoplasm]
   Genes: 585517.3.peg.1090
   MetaNetX MNXR775

12. L-arginine transport via ABC system, EC 3.6.3.21
   L-arginine [extracellular] + ATP [cytoplasm] + H2O [cytoplasm] => ADP [cytoplasm] + L-arginine [cytoplasm] + H+ [cytoplasm] + phosphate [cytoplasm]
   MetaNetX MNXR785

13. Y+Lat2 Utilized Transport
   L-arginine [extracellular] + Ornithine [cytoplasm] <=> L-arginine [cytoplasm] + Ornithine [extracellular]
   Genes: (585517.3.peg.1121 and 585517.3.peg.1122) or (585517.3.peg.289 and 585517.3.peg.290) or 585517.3.peg.582 or 585517.3.peg.741
   MetaNetX MNXR30738

14. arsenobetaine transport in via ABC system
   Arsenobetaine [extracellular] + ATP [cytoplasm] + H2O [cytoplasm] => ADP [cytoplasm] + Arsenobetaine [cytoplasm] + H+ [cytoplasm] + phosphate [cytoplasm]
   Genes: 585517.3.peg.1572
   MetaNetX MNXR79898

15. L-asparagine reversible transport via proton symport
   L-asparagine [extracellular] + H+ [extracellular] <=> L-asparagine [cytoplasm] + H+ [cytoplasm]
   MetaNetX MNXR849

16. L-aspartate reversible transport via proton symport
   L-aspartate [extracellular] + H+ [extracellular] <=> L-aspartate [cytoplasm] + H+ [cytoplasm]
   MetaNetX MNXR873

17. Biotin transport via ABC system
   ATP [cytoplasm] + Biotin [extracellular] + H2O [cytoplasm] => ADP [cytoplasm] + Biotin [cytoplasm] + H+ [cytoplasm] + phosphate [cytoplasm]
   Genes: 585517.3.peg.1373
   MetaNetX MNXR27598

18. Benzamide transport via proton symport
   Benzamide [extracellular] + H+ [extracellular] <=> Benzamide [cytoplasm] + H+ [cytoplasm]

19. beta-glucuronidase reaction product export Benzoate
   benzoate [cytoplasm] => benzoate [extracellular]

20. calcium transport via ABC system, EC 3.6.3, 3.6.3.8
   ATP [cytoplasm] + calcium(2+) [extracellular] + H2O [cytoplasm] => ADP [cytoplasm] + calcium(2+) [cytoplasm] + H+ [cytoplasm] + phosphate [cytoplasm]
   MetaNetX MNXR1035

21. Release of B12 by SIMPle Diffusion
   Adenosylcobalamin [cytoplasm] => Adenosylcobalamin [extracellular]

22. Cobalamin secretion
   Cob(I)alamin [cytoplasm] => Cob(I)alamin [extracellular]

23. cadmium transport out via ABC system, EC 3.6.3.3, 3.6.3.46
   ATP [cytoplasm] + Cadmium [cytoplasm] + H2O [cytoplasm] => ADP [cytoplasm] + Cadmium [extracellular] + H+ [cytoplasm] + phosphate [cytoplasm]
   Genes: 585517.3.peg.626 and 585517.3.peg.627
   MetaNetX MNXR19981

24. cadmium transport out via antiport, reversible
   Cadmium [cytoplasm] + H+ [extracellular] + potassium [extracellular] <=> Cadmium [extracellular] + H+ [cytoplasm] + potassium [cytoplasm]
   Genes: 585517.3.peg.702
   MetaNetX MNXR79902

25. potassium transport via uniport reversible (facilitated diffusion)
   potassium [extracellular] <=> potassium [cytoplasm]
   MetaNetX MNXR3189

26. potassium proton antiporter irreversible
   H+ [extracellular] + potassium [cytoplasm] => H+ [cytoplasm] + potassium [extracellular]
   Genes: 585517.3.peg.20 and 585517.3.peg.21 and 585517.3.peg.753

27. Zinc transport out via antiport
   H+ [extracellular] + potassium [extracellular] + Zinc [cytoplasm] <=> H+ [cytoplasm] + potassium [cytoplasm] + Zinc [extracellular]
   Genes: 585517.3.peg.702
   MetaNetX MNXR27629

28. zinc transport via ABC system, EC 3.6.3.5
   ATP [cytoplasm] + H2O [cytoplasm] + Zinc [extracellular] => ADP [cytoplasm] + H+ [cytoplasm] + phosphate [cytoplasm] + Zinc [cytoplasm]
   Genes: 585517.3.peg.1604 and 585517.3.peg.1605 and 585517.3.peg.1606
   MetaNetX MNXR5385

29. CO2 Transporter via Diffusion
   CO2 [extracellular] <=> CO2 [cytoplasm]
   MetaNetX MNXR96810

30. cobalt transport in/out via permease (no H+)
   Co2+ [cytoplasm] <=> Co2+ [extracellular]
   Genes: 585517.3.peg.282
   MetaNetX MNXR82021

31. cytosine transport in via proton symport
   cytosine [extracellular] + H+ [extracellular] => cytosine [cytoplasm] + H+ [cytoplasm]
   Genes: 585517.3.peg.1544

32. Crotono-betaine ABC transport
   ATP [cytoplasm] + crotonobetaine [extracellular] + H2O [cytoplasm] => ADP [cytoplasm] + crotonobetaine [cytoplasm] + H+ [cytoplasm] + phosphate [cytoplasm]
   Genes: 585517.3.peg.1572
   MetaNetX MNXR1315

33. L-cysteine reversible transport via proton symport
   L-cysteine [extracellular] + H+ [extracellular] <=> L-cysteine [cytoplasm] + H+ [cytoplasm]

34. diacetyl transport out via proton antiport
   Diacetyl [cytoplasm] + H+ [extracellular] => Diacetyl [extracellular] + H+ [cytoplasm]

35. D-Alanine Transport via Proton Symport
   D-alanine [extracellular] + H+ [extracellular] <=> D-alanine [cytoplasm] + H+ [cytoplasm]
   Genes: 585517.3.peg.1672 or 585517.3.peg.1672 or 585517.3.peg.503 or 585517.3.peg.503
   MetaNetX MNXR97135

36. Dextrin uptake via ABC transporter
   ATP [cytoplasm] + Dextrin [extracellular] + H2O [cytoplasm] => ADP [cytoplasm] + Dextrin [cytoplasm] + H+ [cytoplasm] + phosphate [cytoplasm]

37. 5,6-Dihydro 5-Fluoro Uracil Transport via Faciliated Diffusion
   5,6-Dihydro-5-fluorouracil [extracellular] <=> 5,6-Dihydro-5-fluorouracil [cytoplasm]

38. dpcoa[c] transporter
   Dephospho-CoA [extracellular] + 2 H+ [extracellular] => Dephospho-CoA [cytoplasm] + 2 H+ [cytoplasm]

39. Deoxyribose transport via ABC system
   ATP [cytoplasm] + 2-deoxy-D-ribose [extracellular] + H2O [cytoplasm] => ADP [cytoplasm] + 2-deoxy-D-ribose [cytoplasm] + H+ [cytoplasm] + phosphate [cytoplasm]
   Genes: 585517.3.peg.1162
   MetaNetX MNXR53371

40. d_Serine transport via proton symport
   H+ [extracellular] + D-serine [extracellular] <=> H+ [cytoplasm] + D-serine [cytoplasm]
   Genes: 585517.3.peg.1672 or 585517.3.peg.503
   MetaNetX MNXR1803

41. D-Lactate Transport via Proton Symport
   H+ [extracellular] + D-lactate [extracellular] <=> H+ [cytoplasm] + D-lactate [cytoplasm]
   MetaNetX MNXR97838

42. ethanol reversible transport via proton symport
   Ethanol [extracellular] + H+ [extracellular] <=> Ethanol [cytoplasm] + H+ [cytoplasm]

43. 5-fluorocytosine transport via Faciliated Diffusion
   5-Fluorocytosine [extracellular] <=> 5-Fluorocytosine [cytoplasm]

44. iron (II) transport via ABC system
   ATP [cytoplasm] + Fe2+ [extracellular] + H2O [cytoplasm] => ADP [cytoplasm] + Fe2+ [cytoplasm] + H+ [cytoplasm] + phosphate [cytoplasm]
   Genes: 585517.3.peg.803
   MetaNetX MNXR2211

45. iron (III) transport via ABC system, EC 3.6.3.30
   ATP [cytoplasm] + Fe3+ [extracellular] + H2O [cytoplasm] => ADP [cytoplasm] + Fe3+ [cytoplasm] + H+ [cytoplasm] + phosphate [cytoplasm]
   MetaNetX MNXR2227

46. Folate secretion
   Folate [cytoplasm] => Folate [extracellular]

47. formate transport via diffusion
   Formate [extracellular] <=> Formate [cytoplasm]

48. Galactitol transport via PEP:Pyr PTS
   galactitol [extracellular] + Phosphoenolpyruvate [cytoplasm] => Galactitol 1-phosphate [cytoplasm] + Pyruvate [cytoplasm]
   Genes: (585517.3.peg.1111 and 585517.3.peg.129) or (585517.3.peg.129 and 585517.3.peg.5)
   MetaNetX MNXR2532

49. D-galactose transport via ABC system, EC 3.6.3.17
   ATP [cytoplasm] + D-Galactose [extracellular] + H2O [cytoplasm] => ADP [cytoplasm] + D-Galactose [cytoplasm] + H+ [cytoplasm] + phosphate [cytoplasm]
   MetaNetX MNXR50923

50. Galactose Transport (Uniport)
   D-Galactose [extracellular] <=> D-Galactose [cytoplasm]
   MetaNetX MNXR100025

51. D-Galactose Transport via Proton Symport
   D-Galactose [extracellular] + 2 H+ [extracellular] => D-Galactose [cytoplasm] + 2 H+ [cytoplasm]
   Genes: 585517.3.peg.1090 or 585517.3.peg.1161

52. gbbtn[c] ABC transport
   ATP [cytoplasm] + gamma-butyrobetaine [extracellular] + H2O [cytoplasm] => ADP [cytoplasm] + gamma-butyrobetaine [cytoplasm] + H+ [cytoplasm] + phosphate [cytoplasm]
   Genes: 585517.3.peg.1572
   MetaNetX MNXR93926

53. D-gluconate transport via proton symport, reversible
   D-gluconate [extracellular] + H+ [extracellular] <=> D-gluconate [cytoplasm] + H+ [cytoplasm]
   Genes: 585517.3.peg.1435 or 585517.3.peg.757
   MetaNetX MNXR2667

54. D-glucose transport via ABC system, EC 3.6.3.17
   ATP [cytoplasm] + D-glucose [extracellular] + H2O [cytoplasm] => ADP [cytoplasm] + D-glucose [cytoplasm] + H+ [cytoplasm] + phosphate [cytoplasm]
   MetaNetX MNXR93922

55. D-glucose transport in via proton symport
   D-glucose [extracellular] + H+ [extracellular] => D-glucose [cytoplasm] + H+ [cytoplasm]
   Genes: 585517.3.peg.1161
   MetaNetX MNXR93933

56. L-glutamine transport via ABC system, EC 3.6.3.21
   ATP [cytoplasm] + L-glutamine [extracellular] + H2O [cytoplasm] => ADP [cytoplasm] + L-glutamine [cytoplasm] + H+ [cytoplasm] + phosphate [cytoplasm]
   Genes: 585517.3.peg.502 and 585517.3.peg.707
   MetaNetX MNXR2704

57. L-glutamate transport via proton symport, reversible
   L-glutamate [extracellular] + H+ [extracellular] <=> L-glutamate [cytoplasm] + H+ [cytoplasm]
   Genes: 585517.3.peg.227
   MetaNetX MNXR31615

58. Glycine betaine transport via ABC system
   ATP [cytoplasm] + glycine betaine [extracellular] + H2O [cytoplasm] => ADP [cytoplasm] + glycine betaine [cytoplasm] + H+ [cytoplasm] + phosphate [cytoplasm]
   Genes: 585517.3.peg.1572 and 585517.3.peg.1573
   MetaNetX MNXR2744

59. Glycerol Transport via Channel
   Glycerol [cytoplasm] <=> Glycerol [extracellular]
   Genes: 585517.3.peg.209
   MetaNetX MNXR100343

60. Glycine Reversible Transport via Proton Symport
   Glycine [extracellular] + H+ [extracellular] <=> Glycine [cytoplasm] + H+ [cytoplasm]
   Genes: 585517.3.peg.1672 or 585517.3.peg.503
   MetaNetX MNXR100368

61. guanine transport in via proton symport
   Guanine [extracellular] + H+ [extracellular] => Guanine [cytoplasm] + H+ [cytoplasm]

62. H2O Transport via Diffusion
   H2O [extracellular] <=> H2O [cytoplasm]
   MetaNetX MNXR98641

63. Mercury (Hg+2) ABC transporter
   ATP [cytoplasm] + H2O [cytoplasm] + Hg2+ [cytoplasm] => ADP [cytoplasm] + H+ [cytoplasm] + Hg2+ [extracellular] + phosphate [cytoplasm]
   Genes: 585517.3.peg.626 and 585517.3.peg.627
   MetaNetX MNXR2956

64. L-histidine reversible transport via proton symport
   H+ [extracellular] + L-histidine [extracellular] <=> H+ [cytoplasm] + L-histidine [cytoplasm]
   MetaNetX MNXR2972

65. Hypoxanthine Transport
   Hypoxanthine [extracellular] <=> Hypoxanthine [cytoplasm]
   Genes: 585517.3.peg.998
   MetaNetX MNXR100749

66. L-isoleucine reversible transport via proton symport
   H+ [extracellular] + L-isoleucine [extracellular] <=> H+ [cytoplasm] + L-isoleucine [cytoplasm]
   Genes: 585517.3.peg.139 or 585517.3.peg.266
   MetaNetX MNXR3095

67. Lactulose transport via proton symport
   H+ [extracellular] + Lactulose [extracellular] <=> H+ [cytoplasm] + Lactulose [cytoplasm]

68. L-leucine reversible transport via proton symport
   H+ [extracellular] + L-leucine [extracellular] <=> H+ [cytoplasm] + L-leucine [cytoplasm]
   Genes: 585517.3.peg.139 or 585517.3.peg.266
   MetaNetX MNXR3223

69. L-lysine reversible transport via proton symport
   H+ [extracellular] + L-lysine [extracellular] <=> H+ [cytoplasm] + L-lysine [cytoplasm]
   Genes: 585517.3.peg.695
   MetaNetX MNXR3355

70. L-Lactate Reversible Transport via Proton Symport
   H+ [extracellular] + L-lactate [extracellular] <=> H+ [cytoplasm] + L-lactate [cytoplasm]
   MetaNetX MNXR101277

71. maltose transport via ABC system, EC 3.6.3.19
   ATP [cytoplasm] + H2O [cytoplasm] + Maltose [extracellular] => ADP [cytoplasm] + H+ [cytoplasm] + Maltose [cytoplasm] + phosphate [cytoplasm]
   MetaNetX MNXR3403

72. mannotriose transport via ABC transporter
   ATP [cytoplasm] + H2O [cytoplasm] + mannotriose (beta-1,4) [extracellular] => ADP [cytoplasm] + H+ [cytoplasm] + mannotriose (beta-1,4) [cytoplasm] + phosphate [cytoplasm]

73. melibiose transport via ABC system (import)
   ATP [cytoplasm] + H2O [cytoplasm] + Melibiose [extracellular] => ADP [cytoplasm] + H+ [cytoplasm] + Melibiose [cytoplasm] + phosphate [cytoplasm]

74. D-methionine transport via ABC system
   ATP [cytoplasm] + H2O [cytoplasm] + D-Methionine [extracellular] => ADP [cytoplasm] + H+ [cytoplasm] + D-Methionine [cytoplasm] + phosphate [cytoplasm]
   Genes: 585517.3.peg.1578 and 585517.3.peg.1580 and 585517.3.peg.1772 and 585517.3.peg.47
   MetaNetX MNXR3489

75. L-methionine S-oxide transport via ABC system
   ATP [cytoplasm] + H2O [cytoplasm] + L-Methionine Sulfoxide [extracellular] => ADP [cytoplasm] + H+ [cytoplasm] + L-Methionine Sulfoxide [cytoplasm] + phosphate [cytoplasm]
   Genes: 585517.3.peg.1578 and 585517.3.peg.1580 and 585517.3.peg.1772 and 585517.3.peg.47
   MetaNetX MNXR3496

76. L-methionine R-oxide transport via ABC system
   ATP [cytoplasm] + H2O [cytoplasm] + L-methionine-R-sulfoxide [extracellular] => ADP [cytoplasm] + H+ [cytoplasm] + L-methionine-R-sulfoxide [cytoplasm] + phosphate [cytoplasm]
   Genes: 585517.3.peg.1578 and 585517.3.peg.1580 and 585517.3.peg.1772 and 585517.3.peg.47
   MetaNetX MNXR27805

77. L-methionine transport via ABC system
   ATP [cytoplasm] + H2O [cytoplasm] + L-methionine [extracellular] => ADP [cytoplasm] + H+ [cytoplasm] + L-methionine [cytoplasm] + phosphate [cytoplasm]
   Genes: 585517.3.peg.1578 and 585517.3.peg.1580 and 585517.3.peg.1772 and 585517.3.peg.47
   MetaNetX MNXR3503

78. manganese transport in via proton symport
   H+ [extracellular] + Mn2+ [extracellular] => H+ [cytoplasm] + Mn2+ [cytoplasm]
   Genes: 585517.3.peg.317 or 585517.3.peg.751
   MetaNetX MNXR69476

79. Transport of Thf, Extracellular
   5-Methyltetrahydrofolate [cytoplasm] => 5-Methyltetrahydrofolate [extracellular]

80. Nicotinic acid transport by proton symport reversible
   H+ [cytoplasm] + Nicotinate [cytoplasm] <=> H+ [extracellular] + Nicotinate [extracellular]

81. Sodium Proton Antiporter (H:Na Is 1:1)
   H+ [extracellular] + Sodium [cytoplasm] <=> H+ [cytoplasm] + Sodium [extracellular]
   Genes: 585517.3.peg.123 or 585517.3.peg.123
   MetaNetX MNXR101803

82. Transport of Ammonium ion, EC 3.2.1.18
   Ammonium [extracellular] <=> Ammonium [cytoplasm]
   MetaNetX MNXR82602

83. NMN permease
   NMN [extracellular] => NMN [cytoplasm]
   MetaNetX MNXR3830

84. nitrate transport in via proton symport
   H+ [extracellular] + Nitrate [extracellular] => H+ [cytoplasm] + Nitrate [cytoplasm]
   Genes: 585517.3.peg.923
   MetaNetX MNXR3846

85. O2 Transport (Diffusion)
   O2 [extracellular] <=> O2 [cytoplasm]
   MetaNetX MNXR102090

86. Lead (Pb+2) ABC transporter
   ATP [cytoplasm] + H2O [cytoplasm] + Lead [cytoplasm] => ADP [cytoplasm] + H+ [cytoplasm] + Lead [extracellular] + phosphate [cytoplasm]
   Genes: 585517.3.peg.626 and 585517.3.peg.627
   MetaNetX MNXR94339

87. L-phenylalanine reversible transport via proton symport
   H+ [extracellular] + L-phenylalanine [extracellular] <=> H+ [cytoplasm] + L-phenylalanine [cytoplasm]
   MetaNetX MNXR29122

88. phosphate transport via ABC system, EC 3.6.3.27
   ATP [cytoplasm] + H2O [cytoplasm] + phosphate [extracellular] => ADP [cytoplasm] + H+ [cytoplasm] + 2 phosphate [cytoplasm]
   Genes: 585517.3.peg.28 and 585517.3.peg.29 and 585517.3.peg.30 and 585517.3.peg.31
   MetaNetX MNXR4293

89. Pantothenate transport via ECF transporter
   ATP [cytoplasm] + H2O [cytoplasm] + (R)-Pantothenate [extracellular] => ADP [cytoplasm] + H+ [cytoplasm] + phosphate [cytoplasm] + (R)-Pantothenate [cytoplasm]

90. Propanal transport in via proton symport
   H+ [extracellular] + Propanal [extracellular] <=> H+ [cytoplasm] + Propanal [cytoplasm]

91. Propanol transport via proton symport, reversible
   H+ [extracellular] + 1-Propanol [extracellular] <=> H+ [cytoplasm] + 1-Propanol [cytoplasm]

92. L-proline transport via ABC system
   ATP [cytoplasm] + H2O [cytoplasm] + L-proline [extracellular] => ADP [cytoplasm] + H+ [cytoplasm] + phosphate [cytoplasm] + L-proline [cytoplasm]
   Genes: 585517.3.peg.1573
   MetaNetX MNXR4453

93. Putrescine-ABC transport, EC 3.6.3.31
   ATP [cytoplasm] + H2O [cytoplasm] + Putrescine [extracellular] => ADP [cytoplasm] + H+ [cytoplasm] + phosphate [cytoplasm] + Putrescine [cytoplasm]
   Genes: 585517.3.peg.101 and 585517.3.peg.102 and 585517.3.peg.103 and 585517.3.peg.104
   MetaNetX MNXR29076

94. Pyridoxine transport via ECF transporter
   ATP [cytoplasm] + H2O [cytoplasm] + Pyridoxine [extracellular] => ADP [cytoplasm] + H+ [cytoplasm] + phosphate [cytoplasm] + Pyridoxine [cytoplasm]

95. Transport of Pyridoxal
   Pyridoxal [extracellular] <=> Pyridoxal [cytoplasm]
   MetaNetX MNXR103370

96. raffinose transport via ABC system (import)
   ATP [cytoplasm] + H2O [cytoplasm] + Raffinose [extracellular] => ADP [cytoplasm] + H+ [cytoplasm] + phosphate [cytoplasm] + Raffinose [cytoplasm]

97. riboflavin transport in via proton symport reversible
   H+ [extracellular] + Riboflavin [extracellular] <=> H+ [cytoplasm] + Riboflavin [cytoplasm]
   Genes: 585517.3.peg.1397
   MetaNetX MNXR4624

98. L-serine reversible transport via proton symport
   H+ [extracellular] + L-serine [extracellular] <=> H+ [cytoplasm] + L-serine [cytoplasm]
   Genes: 585517.3.peg.1672 or 585517.3.peg.503
   MetaNetX MNXR104352

99. sulfate transport in via proton symport
   H+ [extracellular] + sulfate [extracellular] <=> H+ [cytoplasm] + sulfate [cytoplasm]
   MetaNetX MNXR4870

100. spermidine transport via ABC system, EC 3.6.3.31
   ATP [cytoplasm] + H2O [cytoplasm] + Spermidine [extracellular] => ADP [cytoplasm] + H+ [cytoplasm] + phosphate [cytoplasm] + Spermidine [cytoplasm]
   Genes: 585517.3.peg.101 and 585517.3.peg.102 and 585517.3.peg.103 and 585517.3.peg.104
   MetaNetX MNXR29075

101. stachyose transport via ABC system (import)
   ATP [cytoplasm] + H2O [cytoplasm] + Stachyose [extracellular] => ADP [cytoplasm] + H+ [cytoplasm] + phosphate [cytoplasm] + Stachyose [cytoplasm]

102. succinate transport via proton symport
   H+ [extracellular] + Succinate [extracellular] <=> H+ [cytoplasm] + Succinate [cytoplasm]
   MetaNetX MNXR4949

103. sucrose transport in via proton symport
   H+ [extracellular] + Sucrose [extracellular] => H+ [cytoplasm] + Sucrose [cytoplasm]
   MetaNetX MNXR4961

104. Tetrahydrofolate secretion
   5,6,7,8-Tetrahydrofolate [cytoplasm] => 5,6,7,8-Tetrahydrofolate [extracellular]

105. thiamine transport via ABC system
   ATP [cytoplasm] + H2O [cytoplasm] + Thiamin [extracellular] => ADP [cytoplasm] + H+ [cytoplasm] + phosphate [cytoplasm] + Thiamin [cytoplasm]
   Genes: 585517.3.peg.120 and 585517.3.peg.121
   MetaNetX MNXR5051

106. Thiamine Transport in via Proton Antiport
   H+ [cytoplasm] + Thiamin [extracellular] <=> H+ [extracellular] + Thiamin [cytoplasm]
   Genes: 585517.3.peg.1544
   MetaNetX MNXR104829

107. L-threonine reversible transport via proton symport
   H+ [extracellular] + L-threonine [extracellular] <=> H+ [cytoplasm] + L-threonine [cytoplasm]
   MetaNetX MNXR5067

108. L-tryptophan reversible transport via proton symport
   H+ [extracellular] + L-tryptophan [extracellular] <=> H+ [cytoplasm] + L-tryptophan [cytoplasm]
   MetaNetX MNXR5145

109. L-tyrosine reversible transport via proton symport
   H+ [extracellular] + L-tyrosine [extracellular] <=> H+ [cytoplasm] + L-tyrosine [cytoplasm]
   MetaNetX MNXR5180

110. uracil transport in via proton symport
   H+ [extracellular] + uracil [extracellular] => H+ [cytoplasm] + uracil [cytoplasm]
   Genes: 585517.3.peg.1108 or 585517.3.peg.1544

111. L-valine reversible transport via proton symport
   H+ [extracellular] + L-valine [extracellular] <=> H+ [cytoplasm] + L-valine [cytoplasm]
   Genes: 585517.3.peg.139 or 585517.3.peg.266
   MetaNetX MNXR5323

112. xanthine transport in via proton symport
   H+ [extracellular] + Xanthine [extracellular] => H+ [cytoplasm] + Xanthine [cytoplasm]
   Genes: 585517.3.peg.284

113. D-Xylose Reversible Transport
   aldehydo-D-xylose [extracellular] <=> aldehydo-D-xylose [cytoplasm]
   Genes: 585517.3.peg.1090
   MetaNetX MNXR105270

114. Major Facilitator (Mfs) Tcdb:2.A.18.6.3
   L-glutamate [extracellular] + Sodium [extracellular] => L-glutamate [cytoplasm] + Sodium [cytoplasm]
   Genes: 585517.3.peg.227

115. Major Facilitator(MFS) TCDB:2.A.1.14.6
   Chloride [extracellular] <=> Chloride [cytoplasm]
   Genes: 585517.3.peg.781
   MetaNetX MNXR1218

116. 7-Aminoclonazepam transport, reversible, hypothetical reaction
   7-Aminoclonazepam [extracellular] <=> 7-Aminoclonazepam [cytoplasm]

117. 7-Amino Nitrozepam transport, reversible, hypothetical reaction
   7-Amino Nitrozepam [extracellular] <=> 7-Amino Nitrozepam [cytoplasm]

118. Chloramphenicol transport, reversible, hypothetical reaction
   Chloramphenicol [extracellular] <=> Chloramphenicol [cytoplasm]

119. Clonazepam transport, reversible, hypothetical reaction
   Clonazepam [extracellular] <=> Clonazepam [cytoplasm]

120. Nitrosochloramphenicol transport, reversible, hypothetical reaction
   Nitrosochloramphenicol [extracellular] <=> Nitrosochloramphenicol [cytoplasm]

121. Nitrazepam transport, reversible, hypothetical reaction
   Nitrazepam, Benzalin, Neozepam [extracellular] <=> Nitrazepam, Benzalin, Neozepam [cytoplasm]

122. Copper transport via ABC system, EC 3.6.3.4
   ATP [cytoplasm] + Cu2+ [extracellular] + H2O [cytoplasm] => ADP [cytoplasm] + Cu2+ [cytoplasm] + H+ [cytoplasm] + phosphate [cytoplasm]
   Genes: 585517.3.peg.626 and 585517.3.peg.627
   MetaNetX MNXR19990

123. Copper export via ATPase, EC 3.6.3, 3.6.3.4
   ATP [cytoplasm] + Cu2+ [cytoplasm] + H2O [cytoplasm] => ADP [cytoplasm] + Cu2+ [extracellular] + H+ [cytoplasm] + phosphate [cytoplasm]
   Genes: 585517.3.peg.626 and 585517.3.peg.627
   MetaNetX MNXR19990

124. magnesium transport via ABC system, EC 3.6.3.2
   ATP [cytoplasm] + H2O [cytoplasm] + magnesium [extracellular] => ADP [cytoplasm] + H+ [cytoplasm] + magnesium [cytoplasm] + phosphate [cytoplasm]
   MetaNetX MNXR3513

125. magnesium transport in/out via permease (no H+)
   magnesium [cytoplasm] <=> magnesium [extracellular]
   Genes: 585517.3.peg.282
   MetaNetX MNXR3516

126. nitrite transport in via proton symport, reversible
   H+ [extracellular] + Nitrite [extracellular] <=> H+ [cytoplasm] + Nitrite [cytoplasm]
   Genes: 585517.3.peg.923
   MetaNetX MNXR101984

127. nitrate transport in via nitrite antiport
   Nitrite [cytoplasm] + Nitrate [extracellular] => Nitrite [extracellular] + Nitrate [cytoplasm]
   Genes: HMPREF0535_1572

128. D-ribose transport out via ABC system
   ATP [cytoplasm] + H2O [cytoplasm] + D-ribose [cytoplasm] => ADP [cytoplasm] + H+ [cytoplasm] + phosphate [cytoplasm] + D-ribose [extracellular]
   Genes: 585517.3.peg.1162
   MetaNetX MNXR69860

129. D-ribose transport via ABC system, EC 3.6.3.17
   ATP [cytoplasm] + H2O [cytoplasm] + D-ribose [extracellular] => ADP [cytoplasm] + H+ [cytoplasm] + phosphate [cytoplasm] + D-ribose [cytoplasm]
   Genes: 585517.3.peg.1162
   MetaNetX MNXR69860

Genes: 585517.3.peg.1544, 585517.3.peg.1090, 585517.3.peg.1572, 585517.3.peg.1373, 585517.3.peg.626, 585517.3.peg.627, 585517.3.peg.702, 585517.3.peg.282, 585517.3.peg.1672, 585517.3.peg.503, 585517.3.peg.1162, 585517.3.peg.803, 585517.3.peg.1111, 585517.3.peg.129, 585517.3.peg.5, 585517.3.peg.1161, 585517.3.peg.1435, 585517.3.peg.757, 585517.3.peg.502, 585517.3.peg.707, 585517.3.peg.227, 585517.3.peg.1573, 585517.3.peg.209, 585517.3.peg.998, 585517.3.peg.139, 585517.3.peg.266, 585517.3.peg.20, 585517.3.peg.21, 585517.3.peg.753, 585517.3.peg.695, 585517.3.peg.1578, 585517.3.peg.1580, 585517.3.peg.1772, 585517.3.peg.47, 585517.3.peg.317, 585517.3.peg.751, 585517.3.peg.123, 585517.3.peg.923, HMPREF0535_1572, 585517.3.peg.28, 585517.3.peg.29, 585517.3.peg.30, 585517.3.peg.31, 585517.3.peg.101, 585517.3.peg.102, 585517.3.peg.103, 585517.3.peg.104, 585517.3.peg.1397, 585517.3.peg.120, 585517.3.peg.121, 585517.3.peg.1108, 585517.3.peg.284, 585517.3.peg.1604, 585517.3.peg.1605, 585517.3.peg.1606, 585517.3.peg.1121, 585517.3.peg.1122, 585517.3.peg.289, 585517.3.peg.290, 585517.3.peg.582, 585517.3.peg.741, 585517.3.peg.781

Subsystem: Transport, extracellular